Lactobacillus delbrueckii subsp. bulgaricus (Tjmoutinho/Lactobacillus): Glycine, serine and threonine metabolism
Organism: Lactobacillus delbrueckii subsp. bulgaricus
17 reactions and 19 genes.
The model file names no subsystems; reactions are grouped by the subsystem or pathway that their identifiers have in BiGG, VMH, KEGG or MetaCyc, so a group may be only a fragment of its pathway.

reaction | equation | compartment | EC | gene rule | PMID
rxn00337_c: ATP:L-aspartate 4-phosphotransferase | ATP + L-Aspartate <-> ADP + 4-Phospho-L-aspartate | cytosol | 2.7.2.4 | 1585_._15_._peg_._418 | -
rxn01643_c: L-Aspartate-4-semialdehyde:NADP+ oxidoreductase (phosphorylating) | NADPH + H+ + 4-Phospho-L-aspartate -> NADP + Phosphate + L-Aspartate4-semialdehyde | cytosol | 1.2.1.11 | 1585_._15_._peg_._417 or 1585_._15_._peg_._417 | -
rxn01301_c: L-Homoserine:NAD+ oxidoreductase | NAD + L-Homoserine <-> NADH + H+ + L-Aspartate4-semialdehyde | cytosol | 1.1.1.3 | 1585_._15_._peg_._419 or 1585_._15_._peg_._419 | -
rxn01302_c: L-Homoserine:NADP+ oxidoreductase | NADP + L-Homoserine <-> NADPH + H+ + L-Aspartate4-semialdehyde | cytosol | 1.1.1.3 | 1585_._15_._peg_._419 or 1585_._15_._peg_._419 | -
rxn01102_c: ATP:(R)-glycerate 3-phosphotransferase | ATP + Glycerate <-> ADP + H+ + 3-Phosphoglycerate | cytosol | 2.7.1.31 | 1585_._15_._peg_._1252 or 1585_._15_._peg_._1440 | -
rxn01101_c: 3-Phospho-D-glycerate:NAD+ 2-oxidoreductase | NAD + 3-Phosphoglycerate <-> NADH + H+ + 3-Phosphonooxypyruvate | cytosol | 1.1.1.95 | 1585_._15_._peg_._1261 or 1585_._15_._peg_._1614 or 1585_._15_._peg_._1615 | -
rxn02914_c: 3-Phosphoserine:2-oxoglutarate aminotransferase | 2-Oxoglutarate + phosphoserine <-> L-Glutamate + 3-Phosphonooxypyruvate | cytosol | 2.6.1.52 | 1585_._15_._peg_._1260 | -
rxn01013_c: D-Glycerate:NADP+ 2-oxidoreductase | NADP + Glycerate <-> NADPH + H+ + Hydroxypyruvate | cytosol | 1.1.1.79, 1.1.1.81 | 1585_._15_._peg_._1231 or 1585_._15_._peg_._1231 | -
rxn01011_c: D-Glycerate:NAD+ 2-oxidoreductase | NAD + Glycerate <-> NADH + H+ + Hydroxypyruvate | cytosol | 1.1.1.26, 1.1.1.29, 1.1.1.81 | 1585_._15_._peg_._1231 or 1585_._15_._peg_._1231 or 1585_._15_._peg_._1231 | -
rxn01300_c: ATP:L-homoserine O-phosphotransferase | ATP + L-Homoserine <-> ADP + H+ + O-Phospho-L-homoserine | cytosol | 2.7.1.39 | 1585_._15_._peg_._1905 | -
rxn01069_c: O-phospho-L-homoserine phosphate-lyase (adding water;L-threonine-forming) | H2O + O-Phospho-L-homoserine -> Phosphate + L-Threonine | cytosol | 4.2.3.1, 4.2.99.2 | 1585_._15_._peg_._1906 | -
rxn12191_c: rxn12191 | NADP + Choline <-> NADPH + H+ + Betaine aldehyde | cytosol | 1.1.1.-, 1.1.1.1 | 1585_._15_._peg_._1129 or 1585_._15_._peg_._1139 or 1585_._15_._peg_._1140 or 1585_._15_._peg_._1141 | -
rxn10770_c: choline dehydrogenase | NAD + Choline <-> NADH + H+ + Betaine aldehyde | cytosol | 1.1.1.1 | 1585_._15_._peg_._1129 or 1585_._15_._peg_._1139 or 1585_._15_._peg_._1140 or 1585_._15_._peg_._1141 | -
rxn05909_c: L-serine hydro-lyase (adding hydrogen sulfide, L-cysteine-forming) | L-Serine + H+ + H2S <-> H2O + L-Cysteine | cytosol | 4.2.1.22 | 1585_._15_._peg_._396 | -
rxn06600_c: S-aminomethyldihydrolipoylprotein:(6S)-tetrahydrofolate aminomethyltransferase (ammonia-forming) | Tetrahydrofolate + S-Aminomethyldihydrolipoylprotein -> NH3 + 5-10-Methylenetetrahydrofolate + Dihydrolipolprotein | cytosol | 2.1.2.10 | 1585_._15_._peg_._497 | -
rxn00742_c: L-cystathionine cysteine-lyase (deaminating; 2-oxobutanoate-forming) | H2O + Cystathionine -> NH3 + L-Cysteine + 2-Oxobutyrate | cytosol | 4.4.1.1 | 1585_._15_._peg_._397 | -
rxn00270_c: S-Adenosyl-L-methionine:glycine N-methyltransferase | S-Adenosyl-homocysteine + H+ + Sarcosine -> S-Adenosyl-L-methionine + Glycine | cytosol | 2.1.1.156, 2.1.1.162, 2.1.1.20 | - | -

Genes: 1585_._15_._peg_._418, 1585_._15_._peg_._1252, 1585_._15_._peg_._1440, 1585_._15_._peg_._419, 1585_._15_._peg_._417, 1585_._15_._peg_._1231, 1585_._15_._peg_._1905, 1585_._15_._peg_._1129, 1585_._15_._peg_._1139, 1585_._15_._peg_._1140, 1585_._15_._peg_._1141, 1585_._15_._peg_._1906, 1585_._15_._peg_._396, 1585_._15_._peg_._1261, 1585_._15_._peg_._1614, 1585_._15_._peg_._1615, 1585_._15_._peg_._497, 1585_._15_._peg_._397, 1585_._15_._peg_._1260